Pathway: Phenylalanine, tyrosine and tryptophan biosynthesis - Sedimentibacter sp. MB35-C1
KEGG pathway sedm00400
Organism: Sedimentibacter sp. MB35-C1 (Prokaryotes > Bacteria > other Bacillota > Sedimentibacter)
The steps and any description are KEGG's general ones. This genome's genes are matched to them by orthology.
Only part of this genome's gene assignments is listed here.
Class: Metabolism > Amino acid metabolism

Shikimate pathway, phosphoenolpyruvate + erythrose-4P => chorismate (module M00022, partly present):
Step 1: Phosphoenolpyruvate + D-Erythrose 4-phosphate => 2-Dehydro-3-deoxy-D-arabino-heptonate 7-phosphate. Phosphoenolpyruvate + D-Erythrose 4-phosphate + H2O <=> 2-Dehydro-3-deoxy-D-arabino-heptonate 7-phosphate + Orthophosphate (R01826, EC 2.5.1.54). Catalysed by 3-deoxy-7-phosphoheptulonate synthase: aroF (RBQ61_00505).
Step 2: 2-Dehydro-3-deoxy-D-arabino-heptonate 7-phosphate => 3-Dehydroquinate. 2-Dehydro-3-deoxy-D-arabino-heptonate 7-phosphate <=> 3-Dehydroquinate + Orthophosphate (R03083, EC 4.2.3.4). Catalysed by 3-dehydroquinate synthase: aroB (RBQ61_00515).
Step 3: 3-Dehydroquinate <=> 3-Dehydroshikimate. 3-Dehydroquinate <=> 3-Dehydroshikimate + H2O (R03084, EC 4.2.1.10). Catalysed by 3-dehydroquinate dehydratase I: aroD (RBQ61_14000).
Step 4: 3-Dehydroshikimate <=> Shikimate. Reaction R02413.
Step 5: Shikimate => Shikimate 3-phosphate. Reaction R02412.
Step 6: Shikimate 3-phosphate <=> 5-O-(1-Carboxyvinyl)-3-phosphoshikimate. Phosphoenolpyruvate + Shikimate 3-phosphate <=> Orthophosphate + 5-O-(1-Carboxyvinyl)-3-phosphoshikimate (R03460, EC 2.5.1.19). Catalysed by 3-phosphoshikimate 1-carboxyvinyltransferase: aroA (RBQ61_00520).
Step 7: 5-O-(1-Carboxyvinyl)-3-phosphoshikimate => Chorismate. 5-O-(1-Carboxyvinyl)-3-phosphoshikimate <=> Chorismate + Orthophosphate (R01714, EC 4.2.3.5). Catalysed by chorismate synthase: aroC (RBQ61_00525).

Further reactions:
  Phenylpyruvate <=> L-Phenylalanine. L-Phenylalanine + 2-Oxoglutarate <=> Phenylpyruvate + L-Glutamate (R00694, EC 2.6.1.9). Catalysed by histidinol-phosphate aminotransferase: hisC (RBQ61_03575).
  3-(4-Hydroxyphenyl)pyruvate <=> L-Tyrosine. L-Tyrosine + 2-Oxoglutarate <=> 3-(4-Hydroxyphenyl)pyruvate + L-Glutamate (R00734, EC 2.6.1.9). Catalysed by histidinol-phosphate aminotransferase: hisC.
